Amino acid metabolism: Valine, Leucine and Isoleucine biosynthesis in an organism or community that the file does not name
Subsystem of SRR9222265.asm1 (Gibbons-Lab/2021_microbiome_course_data), a genome-scale metabolic model of an organism or community that the file does not name. It holds 3 reactions and 3 genes.
The model file names no subsystems; reactions are grouped by the subsystem or pathway that their identifiers have in BiGG, VMH, KEGG or MetaCyc, so a group may be only a fragment of its pathway.

- 2-(alpha-Hydroxyethyl)thiamine diphosphate + Pyruvate => (S)-2-Acetolactate + Thiamine diphosphate in the cytosol. Acetolactate synthase (step 2), encoded by k141_120_87 or k141_241_128.
- (S)-2-Aceto-2-hydroxybutanoate => (R)-3-Hydroxy-3-methyl-2-oxopentanoate in the cytosol. Ketol-acid reductoisomerase, encoded by k141_120_90.
- (R)-3-Hydroxy-3-methyl-2-oxopentanoate + H+ + Nicotinamide adenine dinucleotide phosphate - reduced => (R)-2,3-Dihydroxy-3-methylpentanoate + Nicotinamide adenine dinucleotide phosphate in the cytosol. Ketol-acid reductoisomerase, (R)-2,3-Dihydroxy-3-methylpentanoate forming, encoded by k141_120_90.

Genes: k141_120_87, k141_241_128, k141_120_90